EMBL GEMs Gemella sanguinis ATCC 700632: Glycine, serine, alanine, and threonine metabolism
Organism: Gemella sanguinis ATCC 700632
3 reactions and 2 genes.
The model file names no subsystems; reactions are grouped by the subsystem or pathway that their identifiers have in BiGG, VMH, KEGG or MetaCyc, so a group may be only a fragment of its pathway.

- L-Homoserine + NAD+ <=> L-Aspartate 4-semialdehyde + H+ + NADH in the cytosol. HSDx (EC 1.1.1.3), encoded by ACWOBU_RS04925.
- L-Allo-threonine => Acetaldehyde + Glycine in the cytosol. L-allo-Threonine Aldolase (EC 4.1.2.5), encoded by glyA.
- L-Threonine => Acetaldehyde + Glycine in the cytosol. Threonine aldolase (EC 4.1.2.5), encoded by glyA.